One subsystem of EMBL GEMs Leuconostoc lactis WiKim40, a genome-scale metabolic model of Leuconostoc lactis WiKim40: 3 reactions and 2 genes.
The model file names no subsystems; reactions are grouped by the subsystem or pathway that their identifiers have in BiGG, VMH, KEGG or MetaCyc, so a group may be only a fragment of its pathway.

reaction | equation | compartment | EC | gene rule | PMID
Glycerate kinase | ATP + (R)-Glycerate -> 3-Phospho-D-glycerate + ADP + H+ | cytosol | 2.7.1.31 | - | -
Glycolate dehydrogenase (NAD) | Glyoxylate + H+ + Nicotinamide adenine dinucleotide - reduced -> Glycolate + Nicotinamide adenine dinucleotide | cytosol | 1.1.1.79 | WP_068850729.1 or WP_068852410.1 | -
Glycolate dehydrogenase (NADP) | Glyoxylate + H+ + Nicotinamide adenine dinucleotide phosphate - reduced -> Glycolate + Nicotinamide adenine dinucleotide phosphate | cytosol | 1.1.1.79 | WP_068850729.1 or WP_068852410.1 | -

Subsystem: Glyoxylate Metabolism